One subsystem of SGB_021 (petemeng/metagenomics-best-practices), a genome-scale metabolic model of an organism or community that the file does not name: 22 reactions and 7 genes.

1. methyloxaloacetate carboxy-lyase (2-oxobutanoate-forming), EC 4.1.1.112
   H+ + Methyloxaloacetate -> CO2 + 2-Oxobutyrate  (cytosol)
   Genes: SGB_021__k141_20108_39

2. (S)-2-Aceto-2-hydroxybutanoate pyruvate-lyase (carboxylating), EC 2.2.1.6
   2-Hydroxyethyl-ThPP + 2-Oxobutyrate <-> TPP + 2-Aceto-2-hydroxybutanoate  (cytosol)

3. pyruvate:thiamin diphosphate acetaldehydetransferase (decarboxylating), EC 2.2.1.6
   H+ + Pyruvate + TPP -> CO2 + 2-Hydroxyethyl-ThPP  (cytosol)
   Genes: SGB_021__k141_35556_7

4. 2-Acetolactate pyruvate-lyase (carboxylating), EC 2.2.1.6
   ALCTT + TPP <-> Pyruvate + 2-Hydroxyethyl-ThPP  (cytosol)

5. pyruvate:pyruvate acetaldehydetransferase (decarboxylating), EC 2.2.1.6
   H+ + 2 Pyruvate -> CO2 + ALCTT  (cytosol)

6. 2,3-Dihydroxy-3-methylbutanoate:NADP+ oxidoreductase (isomerizing), EC 1.1.1.86
   H+ + ALCTT + NADPH -> NADP + 2,3-Dihydroxy-isovalerate  (cytosol)
   Genes: SGB_021__k141_79_21

7. 2,3-Dihydroxy-3-methylbutanoate hydro-lyase, EC 4.2.1.9
   2,3-Dihydroxy-isovalerate -> H2O + 3-Methyl-2-oxobutanoate  (cytosol)
   Genes: SGB_021__k141_26686_4 or SGB_021__k141_32024_3 or SGB_021__k141_53415_8

8. L-Valine:2-oxoglutarate aminotransferase, EC 2.6.1.6, 2.6.1.42
   2-Oxoglutarate + L-Valine <-> L-Glutamate + 3-Methyl-2-oxobutanoate  (cytosol)
   Genes: SGB_021__k141_32113_2

9. L-Leucine:2-oxoglutarate aminotransferase, EC 2.6.1.6, 2.6.1.42
   2-Oxoglutarate + L-Leucine <-> L-Glutamate + 4MOP  (cytosol)
   Genes: SGB_021__k141_32113_2

10. L-Isoleucine:2-oxoglutarate aminotransferase, EC 2.6.1.6, 2.6.1.42
   2-Oxoglutarate + L-Isoleucine <-> L-Glutamate + 3MOP  (cytosol)
   Genes: SGB_021__k141_32113_2

11. (R)-2,3-Dihydroxy-3-methylbutanoate:NADP+ oxidoreductase (isomerizing), EC 1.1.1.86
   NADP + 2,3-Dihydroxy-isovalerate <-> H+ + NADPH + 2-Oxo-3-hydroxyisovalerate  (cytosol)
   Genes: SGB_021__k141_79_21

12. (S)-2-Acetolactate methylmutase, EC 1.1.1.86
   (2S)-2-hydroxy-2-methyl-3-oxobutanoate <-> 2-Oxo-3-hydroxyisovalerate  (cytosol)
   Genes: SGB_021__k141_79_21

13. pyruvate:2-oxobutanoate acetaldehydetransferase (decarboxylating), EC 2.2.1.6
   H+ + Pyruvate + 2-Oxobutyrate -> CO2 + 2-Aceto-2-hydroxybutanoate  (cytosol)

14. (S)-2-Aceto-2-hydroxybutanoate:NADP+ oxidoreductase (isomerizing), EC 1.1.1.86
   2-Aceto-2-hydroxybutanoate <-> (R)-3-Hydroxy-3-methyl-2-oxopentanoate  (cytosol)
   Genes: SGB_021__k141_79_21

15. (R)-2,3-Dihydroxy-3-methylpentanoate:NADP+ oxidoreductase (isomerizing), EC 1.1.1.86
   NADP + 2,3-Dihydroxy-3-methylvalerate <-> H+ + NADPH + (R)-3-Hydroxy-3-methyl-2-oxopentanoate  (cytosol)
   Genes: SGB_021__k141_79_21

16. ketol-acid reductoisomerase (2-Acetolactate), EC 1.1.1.86
   H+ + NADPH + 2-Aceto-2-hydroxybutanoate <-> NADP + 2,3-Dihydroxy-3-methylvalerate  (cytosol)
   Genes: SGB_021__k141_79_21

17. (R)-2,3-Dihydroxy-3-methylpentanoate hydro-lyase, EC 4.2.1.9
   2,3-Dihydroxy-3-methylvalerate -> H2O + 3MOP  (cytosol)
   Genes: SGB_021__k141_26686_4 or SGB_021__k141_32024_3 or SGB_021__k141_53415_8

18. dihydroxy-acid dehydratase (2,3-dihydroxy-3-methylpentanoate), EC 4.2.1.9
   2,3-Dihydroxy-3-methylvalerate -> H2O + (R)-2-Oxo-3-methylpentanoate  (cytosol)
   Genes: SGB_021__k141_26686_4 or SGB_021__k141_32024_3 or SGB_021__k141_53415_8

19. pyruvate:pyruvate acetaldehydetransferase (decarboxylating), EC 2.2.1.6
   H+ + 2 Pyruvate -> CO2 + (2S)-2-hydroxy-2-methyl-3-oxobutanoate  (cytosol)

20. (R)-2,3-Dihydroxy-3-methylbutanoate:NADP+ oxidoreductase (isomerizing), EC 1.1.1.86
   NADP + (2R)-2,3-dihydroxy-3-methylbutanoate <-> H+ + NADPH + (2S)-2-hydroxy-2-methyl-3-oxobutanoate  (cytosol)
   Genes: SGB_021__k141_79_21

21. (S)-2-Acetolactate pyruvate-lyase (carboxylating), EC 2.2.1.6
   TPP + (2S)-2-hydroxy-2-methyl-3-oxobutanoate <-> Pyruvate + 2-Hydroxyethyl-ThPP  (cytosol)

22. (R)-2,3-Dihydroxy-3-methylbutanoate hydro-lyase, EC 4.2.1.9
   (2R)-2,3-dihydroxy-3-methylbutanoate -> H2O + 3-Methyl-2-oxobutanoate  (cytosol)
   Genes: SGB_021__k141_26686_4 or SGB_021__k141_32024_3 or SGB_021__k141_53415_8

Genes: SGB_021__k141_35556_7, SGB_021__k141_20108_39, SGB_021__k141_32113_2, SGB_021__k141_26686_4, SGB_021__k141_32024_3, SGB_021__k141_53415_8, SGB_021__k141_79_21

Subsystem: L-isoleucine biosynthesis III